Cardiolipin Biosynthesis CL(15:0/i-15:0/i-19:0/22:0) (SMP0223070)

Organism: Homo sapiens
Category: Metabolic

Description
Cardiolipin (CL) is an important component of the inner mitochondrial membrane where it constitutes about 20% of the total lipid composition. It is essential for the optimal function of numerous enzymes that are involved in mitochondrial energy metabolism (Wikipedia). Cardiolipin biosynthesis occurs mainly in the mitochondria, but there also exists an alternative synthesis route for CDP-diacylglycerol that takes place in the endoplasmic reticulum. This second route may supplement this pathway. All membrane-localized enzymes are coloured dark green in the image. First, dihydroxyacetone phosphate (or glycerone phosphate) from glycolysis is used by the cytosolic enzyme glycerol-3-phosphate dehydrogenase [NAD(+)] to synthesize sn-glycerol 3-phosphate. Second, the mitochondrial outer membrane enzyme glycerol-3-phosphate acyltransferase esterifies an acyl-group to the sn-1 position of sn-glycerol 3-phosphate to form 1-acyl-sn-glycerol 3-phosphate (lysophosphatidic acid or LPA). Third, the enzyme 1-acyl-sn-glycerol-3-phosphate acyltransferase converts LPA into phosphatidic acid (PA or 1,2-diacyl-sn-glycerol 3-phosphate) by esterifying an acyl-group to the sn-2 position of the glycerol backbone. PA is then transferred to the inner mitochondrial membrane to continue cardiolipin synthesis. Fourth, magnesium-dependent phosphatidate cytidylyltransferase catalyzes the conversion of PA into CDP-diacylglycerol. Fifth, CDP-diacylglycerol--glycerol-3-phosphate 3-phosphatidyltransferase synthesizes phosphatidylglycerophosphate (PGP). Sixth, phosphatidylglycerophosphatase and protein-tyrosine phosphatase dephosphorylates PGP to form phosphatidylglycerol (PG). Last, cardiolipin synthase catalyzes the synthesis of cardiolipin by transferring a phosphatidyl group from a second CDP-diacylglycerol to PG. It requires a divalent metal cation cofactor.

Reactions among these elements
1. Dihydroxyacetone phosphate + NADH => Glycerol 3-phosphate + NAD; enzyme: Glycerol-3-phosphate dehydrogenase [NAD(+)], cytoplasmic (GPD1)
2. CDP-DG(15:0/15:0) + Glycerol 3-phosphate => PGP(15:0/15:0) + Cytidine monophosphate; enzyme: CDP-diacylglycerol--glycerol-3-phosphate 3-phosphatidyltransferase, mitochondrial

Proteins
Glycerol-3-phosphate dehydrogenase [NAD(+)], cytoplasmic (GPD1, P21695); 1-Acyl-sn-glycerol-3-phosphate acyltransferase epsilon (AGPAT5, Q9NUQ2); Phosphatidate cytidylyltransferase 2 (CDS2, O95674); CDP-diacylglycerol--glycerol-3-phosphate 3-phosphatidyltransferase, mitochondrial (PGS1, Q32NB8); Phosphatidylglycerophosphatase and protein-tyrosine phosphatase 1 (PTPMT1, Q8WUK0); Cardiolipin synthase (CRLS1, Q9UJA2); Glycerol-3-phosphate acyltransferase

Genes in the diagram
GPAM

Metabolites
CDP-DG(15:0/15:0); Coenzyme A; Cytidine monophosphate; Cytidine triphosphate; Dihydroxyacetone phosphate; Glycerol 3-phosphate; Hydrogen Ion; LysoPA(15:0/0:0); NAD; NADH; Oleoyl-CoA; PA(15:0/15:0); PG(16:0/16:0); PGP(15:0/15:0); Phosphate; Pyrophosphate; Tetradecanoyl-CoA ; Water

References
PMID 16678169, PMID 21173190, PMID 22409430, PMID 18238778, PMID 24549054, PMID 7772607, PMID 14702039, PMID 17974005